# Histidine metabolism - Bacillus thuringiensis YBT-1518
KEGG pathway bthu00340
Organism: Bacillus thuringiensis YBT-1518 (Prokaryotes > Bacteria > Bacilli > Bacillus)
The steps and any description are KEGG's general ones. This genome's genes are matched to them by orthology.
Class: Metabolism > Amino acid metabolism

## Histidine biosynthesis, PRPP => histidine (module M00026, complete in this genome)
1. 5-Phospho-alpha-D-ribose 1-diphosphate <=> 1-(5-Phospho-D-ribosyl)-ATP. 1-(5-Phospho-D-ribosyl)-ATP + Diphosphate <=> ATP + 5-Phospho-alpha-D-ribose 1-diphosphate (R01071, EC 2.4.2.17). Catalysed by ATP phosphoribosyltransferase: hisG (YBT1518_08050); ATP phosphoribosyltransferase regulatory subunit: hisZ (YBT1518_08045).
2. 1-(5-Phospho-D-ribosyl)-ATP => Phosphoribosyl-AMP. 1-(5-Phospho-D-ribosyl)-ATP + H2O <=> Phosphoribosyl-AMP + Diphosphate (R04035, EC 3.6.1.31). Catalysed by phosphoribosyl-ATP pyrophosphohydrolase: hisE (YBT1518_08085).
3. Phosphoribosyl-AMP => 5-(5-Phospho-D-ribosylaminoformimino)-1-(5-phosphoribosyl)-imidazole-4-carboxamide. Phosphoribosyl-AMP + H2O <=> 5-(5-Phospho-D-ribosylaminoformimino)-1-(5-phosphoribosyl)-imidazole-4-carboxamide (R04037, EC 3.5.4.19). Catalysed by phosphoribosyl-AMP cyclohydrolase: hisI (YBT1518_08080).
4. 5-(5-Phospho-D-ribosylaminoformimino)-1-(5-phosphoribosyl)-imidazole-4-carboxamide <=> N-(5'-Phospho-D-1'-ribulosylformimino)-5-amino-1-(5''-phospho-D-ribosyl)-4-imidazolecarboxamide (R04640, EC 5.3.1.16). Catalysed by phosphoribosylformimino-5-aminoimidazole carboxamide ribotide isomerase: YBT1518_08070.
5. N-(5'-Phospho-D-1'-ribulosylformimino)-5-amino-1-(5''-phospho-D-ribosyl)-4-imidazolecarboxamide => D-erythro-1-(Imidazol-4-yl)glycerol 3-phosphate. N-(5'-Phospho-D-1'-ribulosylformimino)-5-amino-1-(5''-phospho-D-ribosyl)-4-imidazolecarboxamide + L-Glutamine <=> D-erythro-1-(Imidazol-4-yl)glycerol 3-phosphate + 1-(5'-Phosphoribosyl)-5-amino-4-imidazolecarboxamide + L-Glutamate (R04558, EC 4.3.2.10). Catalysed by imidazole glycerol-phosphate synthase subunit HisF: YBT1518_08075; imidazole glycerol-phosphate synthase subunit HisH: hisH (YBT1518_08065).
6. D-erythro-1-(Imidazol-4-yl)glycerol 3-phosphate => 3-(Imidazol-4-yl)-2-oxopropyl phosphate. D-erythro-1-(Imidazol-4-yl)glycerol 3-phosphate <=> 3-(Imidazol-4-yl)-2-oxopropyl phosphate + H2O (R03457, EC 4.2.1.19). Catalysed by imidazoleglycerol-phosphate dehydratase: hisB (YBT1518_08060).
7. 3-(Imidazol-4-yl)-2-oxopropyl phosphate <=> L-Histidinol phosphate. L-Histidinol phosphate + 2-Oxoglutarate <=> 3-(Imidazol-4-yl)-2-oxopropyl phosphate + L-Glutamate (R03243, EC 2.6.1.9). Catalysed by histidinol-phosphate aminotransferase: YBT1518_08620, YBT1518_16270.
8. L-Histidinol phosphate => L-Histidinol. L-Histidinol phosphate + H2O <=> L-Histidinol + Orthophosphate (R03013, EC 3.1.3.15). Catalysed by histidinol-phosphatase (PHP family): YBT1518_08090.
9. L-Histidinol => L-Histidinal. L-Histidinol + NAD+ <=> L-Histidinal + NADH + H+ (R03012, EC 1.1.1.23). Catalysed by histidinol dehydrogenase: hisD (YBT1518_08055).
10. L-Histidinal => L-Histidine. L-Histidinal + H2O + NAD+ <=> L-Histidine + NADH + H+ (R01163, EC 1.1.1.23). Catalysed by histidinol dehydrogenase: hisD.

## Histidine degradation, histidine => N-formiminoglutamate => glutamate (module M00045, complete in this genome)
1. L-Histidine => Urocanate. L-Histidine <=> Urocanate + Ammonia (R01168, EC 4.3.1.3). Catalysed by histidine ammonia-lyase: YBT1518_20110.
2. Urocanate => 4-Imidazolone-5-propanoate. 4-Imidazolone-5-propanoate <=> Urocanate + H2O (R02914, EC 4.2.1.49). Catalysed by urocanate hydratase: YBT1518_20105.
3. 4-Imidazolone-5-propanoate => N-Formimino-L-glutamate. 4-Imidazolone-5-propanoate + H2O <=> N-Formimino-L-glutamate (R02288, EC 3.5.2.7). Catalysed by imidazolonepropionase: YBT1518_20100.
4. N-Formimino-L-glutamate => N-Formyl-L-glutamate. Reaction R02286. No gene is listed for this step.
5. N-Formyl-L-glutamate => L-Glutamate. Reaction R00525. No gene is listed for this step.
* Alternative to steps 4-5: N-Formimino-L-glutamate => L-Glutamate. N-Formimino-L-glutamate + H2O <=> L-Glutamate + Formamide (R02285, EC 3.5.3.8). Catalysed by formiminoglutamase: YBT1518_20095.

## Further reactions
* Imidazole-4-acetaldehyde => Imidazole-4-acetate. Imidazole-4-acetaldehyde + NAD+ + H2O <=> Imidazole-4-acetate + NADH + H+ (R04065, EC 1.2.1.3). Catalysed by aldehyde dehydrogenase (NAD+): YBT1518_07440, YBT1518_15615, YBT1518_19495.
* N-Methylhistamine => Methylimidazole acetaldehyde. N-Methylhistamine + H2O + Oxygen <=> Methylimidazole acetaldehyde + Ammonia + Hydrogen peroxide (R04674, EC 1.4.3.4). Catalysed by monoamine oxidase: YBT1518_10725, YBT1518_11220.

## Modules complete in this genome
* Histidine biosynthesis, PRPP => histidine (M00026)
* Histidine degradation, histidine => N-formiminoglutamate => glutamate (M00045)
